Biosynthesis of cofactors - Pseudomonas iranensis (part 1 of 2)
KEGG pathway pie01240
Organism: Pseudomonas iranensis (Prokaryotes > Bacteria > other Gammaproteobacteria > Pseudomonas)
Genes are placed on KEGG's reference pathway by orthology. The organism may not use every step.
Only part of this genome's gene assignments is listed here.
Class: Pathway map

Cobalamin biosynthesis, cobyrinate a,c-diamide => cobalamin (module M00122, complete in this genome):
Step 1: Cob(II)yrinate a,c diamide => Adenosyl cobyrinate a,c diamide. 2 ATP + 2 Cob(II)yrinate a,c diamide + [Reduced NADPH---hemoprotein reductase] <=> 2 Triphosphate + 2 Adenosyl cobyrinate a,c diamide + [Oxidized NADPH---hemoprotein reductase] (R12184, EC 2.5.1.17). Catalysed by cob(I)alamin adenosyltransferase: HU724_022075; cob(I)alamin adenosyltransferase: cobO (HU724_008890).
Step 2: Adenosyl cobyrinate a,c diamide => Adenosyl cobyrinate hexaamide. Adenosyl cobyrinate a,c diamide + 4 L-Glutamine + 4 ATP + 4 H2O <=> Adenosyl cobyrinate hexaamide + 4 L-Glutamate + 4 Orthophosphate + 4 ADP (R05225, EC 6.3.5.10). Catalysed by adenosylcobyric acid synthase: HU724_008915.
Step 3: Adenosyl cobyrinate hexaamide => Adenosyl cobinamide. ATP + Adenosyl cobyrinate hexaamide + (R)-1-Aminopropan-2-ol <=> ADP + Orthophosphate + Adenosyl cobinamide (R07302, EC 6.3.1.10). Catalysed by cobalamin biosynthesis protein CobC: cobD (HU724_008910); adenosylcobinamide-phosphate synthase: cbiB (HU724_008905).
Step 4: Adenosyl cobinamide => Adenosyl cobinamide phosphate. Adenosyl cobinamide + ATP <=> Adenosyl cobinamide phosphate + ADP (R05221, EC 2.7.1.156). Catalysed by adenosylcobinamide kinase / adenosylcobinamide-phosphate guanylyltransferase: cobU (HU724_008920). Alternatively: Adenosyl cobinamide + GTP <=> Adenosyl cobinamide phosphate + GDP (R06558, EC 2.7.1.156). Catalysed by adenosylcobinamide kinase / adenosylcobinamide-phosphate guanylyltransferase: cobU.
- Alternative to steps 3-4: Adenosyl cobyrinate hexaamide => Adenosyl cobinamide phosphate. Adenosyl cobyrinate hexaamide + D-1-Aminopropan-2-ol O-phosphate + ATP <=> Adenosyl cobinamide phosphate + ADP + Orthophosphate (R06529, EC 6.3.1.10). Catalysed by cobalamin biosynthesis protein CobC: cobD; adenosylcobinamide-phosphate synthase: cbiB.
Step 5: Adenosyl cobinamide phosphate => Adenosine-GDP-cobinamide. Adenosyl cobinamide phosphate + GTP <=> Adenosine-GDP-cobinamide + Diphosphate (R05222, EC 2.7.7.62). Catalysed by adenosylcobinamide kinase / adenosylcobinamide-phosphate guanylyltransferase: cobU.
Step 6: New starting compound: Dimethylbenzimidazole => N1-(5-Phospho-alpha-D-ribosyl)-5,6-dimethylbenzimidazole. Nicotinate D-ribonucleotide + Dimethylbenzimidazole <=> Nicotinate + N1-(5-Phospho-alpha-D-ribosyl)-5,6-dimethylbenzimidazole + H+ (R04148, EC 2.4.2.21). Catalysed by nicotinate-nucleotide--dimethylbenzimidazole phosphoribosyltransferase: cobT (HU724_008925).
Step 7: N1-(5-Phospho-alpha-D-ribosyl)-5,6-dimethylbenzimidazole => alpha-Ribazole. N1-(5-Phospho-alpha-D-ribosyl)-5,6-dimethylbenzimidazole + H2O <=> alpha-Ribazole + Orthophosphate (R04594, EC 3.1.3.73). Catalysed by alpha-ribazole phosphatase: HU724_008930.
Step 8: Adenosine-GDP-cobinamide + alpha-Ribazole => Cobamide coenzyme. Cobamide coenzyme + GMP <=> Adenosine-GDP-cobinamide + alpha-Ribazole (R05223, EC 2.7.8.26). Catalysed by adenosylcobinamide-GDP ribazoletransferase: HU724_008935.

Pimeloyl-ACP biosynthesis, BioC-BioH pathway, malonyl-ACP => pimeloyl-ACP (module M00572, complete in this genome):
Step 1: Malonyl-[acyl-carrier protein] => Malonyl-[acp] methyl ester. S-Adenosyl-L-methionine + Malonyl-[acyl-carrier protein] <=> S-Adenosyl-L-homocysteine + Malonyl-[acp] methyl ester (R09543, EC 2.1.1.197). Catalysed by malonyl-CoA O-methyltransferase: bioC (HU724_025845).
Step 2: Malonyl-[acp] methyl ester => 3-Ketoglutaryl-[acp] methyl ester. Malonyl-[acp] methyl ester + Malonyl-[acyl-carrier protein] <=> 3-Ketoglutaryl-[acp] methyl ester + CO2 + Acyl-carrier protein (R10115, EC 2.3.1.179, 2.3.1.41). Catalysed by 3-oxoacyl-[acyl-carrier-protein] synthase I: HU724_003015, fabB (HU724_021090); 3-oxoacyl-[acyl-carrier-protein] synthase II: HU724_003000, fabF (HU724_020260), fabF (HU724_020780).
Step 3: 3-Ketoglutaryl-[acp] methyl ester => 3-Hydroxyglutaryl-[acp] methyl ester. 3-Ketoglutaryl-[acp] methyl ester + NADPH + H+ <=> 3-Hydroxyglutaryl-[acp] methyl ester + NADP+ (R10116, EC 1.1.1.100). Catalysed by 3-oxoacyl-[acyl-carrier protein] reductase: fabG (HU724_003005), HU724_004200, HU724_009515, fabG (HU724_020790), HU724_022460.
Step 4: 3-Hydroxyglutaryl-[acp] methyl ester => Enoylglutaryl-[acp] methyl ester. 3-Hydroxyglutaryl-[acp] methyl ester <=> Enoylglutaryl-[acp] methyl ester + H2O (R10117, EC 4.2.1.59). Catalysed by 3-hydroxyacyl-[acyl-carrier-protein] dehydratase: fabZ (HU724_006400).
Step 5: Enoylglutaryl-[acp] methyl ester => Glutaryl-[acp] methyl ester. Enoylglutaryl-[acp] methyl ester + NADPH + H+ <=> Glutaryl-[acp] methyl ester + NADP+ (R10118, EC 1.3.1.10). Catalysed by enoyl-[acyl-carrier protein] reductase I: HU724_011410.
Step 6: Glutaryl-[acp] methyl ester => 3-Ketopimeloyl-[acp] methyl ester. Glutaryl-[acp] methyl ester + Malonyl-[acyl-carrier protein] <=> 3-Ketopimeloyl-[acp] methyl ester + CO2 + Acyl-carrier protein (R10119, EC 2.3.1.179, 2.3.1.41). Catalysed by 3-oxoacyl-[acyl-carrier-protein] synthase I: HU724_003015, fabB; 3-oxoacyl-[acyl-carrier-protein] synthase II: HU724_003000, fabF.
Step 7: 3-Ketopimeloyl-[acp] methyl ester => 3-Hydroxypimeloyl-[acp] methyl ester. 3-Ketopimeloyl-[acp] methyl ester + NADPH + H+ <=> 3-Hydroxypimeloyl-[acp] methyl ester + NADP+ (R10120, EC 1.1.1.100). Catalysed by 3-oxoacyl-[acyl-carrier protein] reductase: fabG, HU724_004200, HU724_009515, HU724_022460.
Step 8: 3-Hydroxypimeloyl-[acp] methyl ester => Enoylpimeloyl-[acp] methyl ester. 3-Hydroxypimeloyl-[acp] methyl ester <=> Enoylpimeloyl-[acp] methyl ester + H2O (R10121, EC 4.2.1.59). Catalysed by 3-hydroxyacyl-[acyl-carrier-protein] dehydratase: fabZ.
Step 9: Enoylpimeloyl-[acp] methyl ester => Pimeloyl-[acyl-carrier protein] methyl ester. Enoylpimeloyl-[acp] methyl ester + NADPH + H+ <=> Pimeloyl-[acyl-carrier protein] methyl ester + NADP+ (R10122, EC 1.3.1.10). Catalysed by enoyl-[acyl-carrier protein] reductase I: HU724_011410.
Step 10: Pimeloyl-[acyl-carrier protein] methyl ester => Pimeloyl-[acyl-carrier protein]. Pimeloyl-[acyl-carrier protein] methyl ester + H2O <=> Pimeloyl-[acyl-carrier protein] + Methanol (R09725, EC 3.1.1.85). Catalysed by pimeloyl-[acyl-carrier protein] methyl ester esterase: HU724_025850.

Riboflavin biosynthesis, plants and bacteria, GTP => riboflavin/FMN/FAD (module M00125, complete in this genome):
Step 1: GTP => 2,5-Diamino-6-(5-phospho-D-ribosylamino)pyrimidin-4(3H)-one. GTP + 4 H2O <=> Formate + 2,5-Diamino-6-(5-phospho-D-ribosylamino)pyrimidin-4(3H)-one + 2 Orthophosphate (R00425, EC 3.5.4.25). Catalysed by GTP cyclohydrolase II: ribA (HU724_025000); 3,4-dihydroxy 2-butanone 4-phosphate synthase / GTP cyclohydrolase II: HU724_016545, HU724_025030.
Step 2: 2,5-Diamino-6-(5-phospho-D-ribosylamino)pyrimidin-4(3H)-one => 5-Amino-6-(5'-phosphoribosylamino)uracil. 2,5-Diamino-6-(5-phospho-D-ribosylamino)pyrimidin-4(3H)-one + H2O <=> 5-Amino-6-(5'-phosphoribosylamino)uracil + Ammonia (R03459, EC 3.5.4.26). Catalysed by diaminohydroxyphosphoribosylaminopyrimidine deaminase / 5-amino-6-(5-phosphoribosylamino)uracil reductase: ribD (HU724_025040).
Step 3: 5-Amino-6-(5'-phosphoribosylamino)uracil => 5-Amino-6-(5'-phospho-D-ribitylamino)uracil. 5-Amino-6-(5'-phospho-D-ribitylamino)uracil + NADP+ <=> 5-Amino-6-(5'-phosphoribosylamino)uracil + NADPH + H+ (R03458, EC 1.1.1.193). Catalysed by diaminohydroxyphosphoribosylaminopyrimidine deaminase / 5-amino-6-(5-phosphoribosylamino)uracil reductase: ribD.
Step 4: 5-Amino-6-(5'-phospho-D-ribitylamino)uracil => 5-Amino-6-(1-D-ribitylamino)uracil. 5-Amino-6-(5'-phospho-D-ribitylamino)uracil + H2O <=> 5-Amino-6-(1-D-ribitylamino)uracil + Orthophosphate (R07280, EC 3.1.3.104). Catalysed by FMN hydrolase / 5-amino-6-(5-phospho-D-ribitylamino)uracil phosphatase: HU724_027395.
Step 5: New starting compound: D-Ribulose 5-phosphate => L-3,4-Dihydroxybutan-2-one 4-phosphate. D-Ribulose 5-phosphate <=> L-3,4-Dihydroxybutan-2-one 4-phosphate + Formate (R07281, EC 4.1.99.12). Catalysed by 3,4-dihydroxy 2-butanone 4-phosphate synthase / GTP cyclohydrolase II: HU724_016545, HU724_025030.
Step 6: 5-Amino-6-(1-D-ribitylamino)uracil + L-3,4-Dihydroxybutan-2-one 4-phosphate => 6,7-Dimethyl-8-(D-ribityl)lumazine. 5-Amino-6-(1-D-ribitylamino)uracil + L-3,4-Dihydroxybutan-2-one 4-phosphate <=> 6,7-Dimethyl-8-(D-ribityl)lumazine + 2 H2O + Orthophosphate (R04457, EC 2.5.1.78). Catalysed by 6,7-dimethyl-8-ribityllumazine synthase: HU724_021405, ribE (HU724_025025).
Step 7: 6,7-Dimethyl-8-(D-ribityl)lumazine => Riboflavin. 2 6,7-Dimethyl-8-(D-ribityl)lumazine <=> Riboflavin + 5-Amino-6-(1-D-ribitylamino)uracil (R00066, EC 2.5.1.9). Catalysed by riboflavin synthase: HU724_025035.
Step 8: Riboflavin => FMN. ATP + Riboflavin <=> ADP + FMN (R00549, EC 2.7.1.26). Catalysed by riboflavin kinase / FMN adenylyltransferase: ribF (HU724_024240).
Step 9: FMN => FAD. ATP + FMN <=> Diphosphate + FAD (R00161, EC 2.7.7.2). Catalysed by riboflavin kinase / FMN adenylyltransferase: ribF.

Ubiquinone biosynthesis, prokaryotes, chorismate (+ polyprenyl-PP) => ubiquinol (module M00117, complete in this genome):
Step 1: Chorismate <=> 4-Hydroxybenzoate. 4-Hydroxybenzoate + Pyruvate <=> Chorismate (R01302, EC 4.1.3.40). Catalysed by chorismate lyase: HU724_000470.
Step 2: 4-Hydroxybenzoate + all-trans-Polyprenyl diphosphate => 4-Hydroxy-3-polyprenylbenzoate. all-trans-Polyprenyl diphosphate + 4-Hydroxybenzoate <=> 4-Hydroxy-3-polyprenylbenzoate + Diphosphate (R05000, EC 2.5.1.39). Catalysed by 4-hydroxybenzoate polyprenyltransferase: ubiA (HU724_000475).
Step 3: 4-Hydroxy-3-polyprenylbenzoate => 2-Polyprenylphenol. 2-Polyprenylphenol + CO2 <=> 4-Hydroxy-3-polyprenylbenzoate (R04985, EC 4.1.1.98). Catalysed by 4-hydroxy-3-polyprenylbenzoate decarboxylase: ubiD (HU724_027165); flavin prenyltransferase: ubiX (HU724_024870).
Step 4: 2-Polyprenylphenol => 2-Polyprenyl-6-hydroxyphenol. 2-Polyprenylphenol + NADPH + H+ + Oxygen <=> 2-Polyprenyl-6-hydroxyphenol + NADP+ + H2O (R08768, EC 1.14.13.240). Catalysed by 2-polyprenylphenol 6-hydroxylase: HU724_027075.
Step 5: 2-Polyprenyl-6-hydroxyphenol => 2-Polyprenyl-6-methoxyphenol. 2-Polyprenyl-6-hydroxyphenol + S-Adenosyl-L-methionine <=> 2-Polyprenyl-6-methoxyphenol + S-Adenosyl-L-homocysteine (R08769, EC 2.1.1.222). Catalysed by 2-polyprenyl-6-hydroxyphenyl methylase / 3-demethylubiquinone-9 3-methyltransferase: ubiG (HU724_020415).
Step 6: 2-Polyprenyl-6-methoxyphenol => 2-Methoxy-6-all-trans-polyprenyl-1,4-benzoquinol. 2-Polyprenyl-6-methoxyphenol + Oxygen <=> 2-Methoxy-6-all-trans-polyprenyl-1,4-benzoquinol + H2O (R12658, EC 1.14.13.-). Catalysed by 2-octaprenyl-6-methoxyphenol hydroxylase: ubiH (HU724_027080).
Step 7: 2-Methoxy-6-all-trans-polyprenyl-1,4-benzoquinol => 5-Methoxy-2-methyl-3-(all-trans-polyprenyl)benzene-1,4-diol. S-Adenosyl-L-methionine + 2-Methoxy-6-all-trans-polyprenyl-1,4-benzoquinol <=> S-Adenosyl-L-homocysteine + 5-Methoxy-2-methyl-3-(all-trans-polyprenyl)benzene-1,4-diol (R09737, EC 2.1.1.201). Catalysed by demethylmenaquinone methyltransferase / 2-methoxy-6-polyprenyl-1,4-benzoquinol methylase: ubiE (HU724_002800).
Step 8: 5-Methoxy-2-methyl-3-(all-trans-polyprenyl)benzene-1,4-diol => 3-Demethylubiquinol. 5-Methoxy-2-methyl-3-(all-trans-polyprenyl)benzene-1,4-diol + Reduced acceptor + Oxygen <=> 3-Demethylubiquinol + Acceptor + H2O (R12067, EC 1.14.99.60). Catalysed by 3-demethoxyubiquinol 3-hydroxylase: coq7 (HU724_025530).
Step 9: 3-Demethylubiquinol => Ubiquinol. S-Adenosyl-L-methionine + 3-Demethylubiquinol <=> S-Adenosyl-L-homocysteine + Ubiquinol (R12657, EC 2.1.1.64). Catalysed by 2-polyprenyl-6-hydroxyphenyl methylase / 3-demethylubiquinone-9 3-methyltransferase: ubiG.

Tetrahydrofolate biosynthesis, GTP => THF (module M00126, complete in this genome):
Step 1: GTP => Formamidopyrimidine nucleoside triphosphate. GTP + H2O <=> Formamidopyrimidine nucleoside triphosphate (R00428, EC 3.5.4.16). Catalysed by GTP cyclohydrolase IA: folE (HU724_009295), folE (HU724_015135); GTP cyclohydrolase IB: HU724_000750.
Step 2: Formamidopyrimidine nucleoside triphosphate => 2,5-Diaminopyrimidine nucleoside triphosphate. Formamidopyrimidine nucleoside triphosphate + H2O <=> 2,5-Diaminopyrimidine nucleoside triphosphate + Formate (R05046, EC 3.5.4.16). Catalysed by GTP cyclohydrolase IA: folE; GTP cyclohydrolase IB: HU724_000750.
Step 3: 2,5-Diaminopyrimidine nucleoside triphosphate <=> 2,5-Diamino-6-(5'-triphosphoryl-3',4'-trihydroxy-2'-oxopentyl)-amino-4-oxopyrimidine (R05048, EC 3.5.4.16). Catalysed by GTP cyclohydrolase IA: folE; GTP cyclohydrolase IB: HU724_000750.
Step 4: 2,5-Diamino-6-(5'-triphosphoryl-3',4'-trihydroxy-2'-oxopentyl)-amino-4-oxopyrimidine => 7,8-Dihydroneopterin 3'-triphosphate. 7,8-Dihydroneopterin 3'-triphosphate + H2O <=> 2,5-Diamino-6-(5'-triphosphoryl-3',4'-trihydroxy-2'-oxopentyl)-amino-4-oxopyrimidine (R04639, EC 3.5.4.16). Catalysed by GTP cyclohydrolase IA: folE; GTP cyclohydrolase IB: HU724_000750.
Step 5: 7,8-Dihydroneopterin 3'-triphosphate => Dihydroneopterin phosphate. Reaction R04638.
Step 6: Dihydroneopterin phosphate => 7,8-Dihydroneopterin. Reaction R04621.
- Alternative to steps 5-6: 7,8-Dihydroneopterin 3'-triphosphate => 7,8-Dihydroneopterin. 7,8-Dihydroneopterin 3'-triphosphate + 3 H2O <=> 7,8-Dihydroneopterin + 3 Orthophosphate (R04620, EC 3.1.3.1). Catalysed by alkaline phosphatase D: HU724_003205, HU724_004890.
Step 7: 7,8-Dihydroneopterin => 6-(Hydroxymethyl)-7,8-dihydropterin. 7,8-Dihydroneopterin <=> Glycolaldehyde + 6-(Hydroxymethyl)-7,8-dihydropterin (R03504, EC 4.1.2.25). Catalysed by 7,8-dihydroneopterin aldolase/epimerase/oxygenase: folB (HU724_025705).
Step 8: 6-(Hydroxymethyl)-7,8-dihydropterin => 6-Hydroxymethyl-7,8-dihydropterin diphosphate. ATP + 6-(Hydroxymethyl)-7,8-dihydropterin <=> AMP + 6-Hydroxymethyl-7,8-dihydropterin diphosphate (R03503, EC 2.7.6.3). Catalysed by 2-amino-4-hydroxy-6-hydroxymethyldihydropteridine diphosphokinase: folK (HU724_024015), folK (HU724_025700).
Step 9: From the product of step 7: 6-(Hydroxymethyl)-7,8-dihydropterin => Dihydropteroate. 6-(Hydroxymethyl)-7,8-dihydropterin + 4-Aminobenzoate <=> Dihydropteroate + H2O (R03066, EC 2.5.1.15). Catalysed by dihydropteroate synthase: folP (HU724_004755).
Step 10: From the product of step 8: 6-Hydroxymethyl-7,8-dihydropterin diphosphate => Dihydropteroate. 6-Hydroxymethyl-7,8-dihydropterin diphosphate + 4-Aminobenzoate <=> Diphosphate + Dihydropteroate (R03067, EC 2.5.1.15). Catalysed by dihydropteroate synthase: folP.
Step 11: Dihydropteroate => Dihydrofolate. ATP + Dihydropteroate + L-Glutamate <=> ADP + Orthophosphate + Dihydrofolate (R02237, EC 6.3.2.12, 6.3.2.17). Catalysed by dihydrofolate synthase / folylpolyglutamate synthase: folC (HU724_010265).
Step 12: Dihydrofolate <=> Tetrahydrofolate. Tetrahydrofolate + NAD+ <=> Dihydrofolate + NADH + H+ (R00936, EC 1.5.1.3). Catalysed by dihydrofolate reductase: HU724_026740. Alternatively: Tetrahydrofolate + NADP+ <=> Dihydrofolate + NADPH + H+ (R00939, EC 1.5.1.3). Catalysed by dihydrofolate reductase: HU724_026740.

Pyridoxal phosphate biosynthesis, erythrose-4P => pyridoxal-P (module M00124, complete in this genome):
Step 1: D-Erythrose 4-phosphate <=> 4-Phospho-D-erythronate. D-Erythrose 4-phosphate + NAD+ + H2O <=> 4-Phospho-D-erythronate + NADH + H+ (R01825, EC 1.2.1.72). Catalysed by D-erythrose 4-phosphate dehydrogenase: epd (HU724_026275).
Step 2: 4-Phospho-D-erythronate <=> 2-Oxo-3-hydroxy-4-phosphobutanoate. 4-Phospho-D-erythronate + NAD+ <=> 2-Oxo-3-hydroxy-4-phosphobutanoate + NADH + H+ (R04210, EC 1.1.1.290). Catalysed by erythronate-4-phosphate dehydrogenase: pdxB (HU724_019550).
Step 3: 2-Oxo-3-hydroxy-4-phosphobutanoate <=> O-Phospho-4-hydroxy-L-threonine. O-Phospho-4-hydroxy-L-threonine + 2-Oxoglutarate <=> 2-Oxo-3-hydroxy-4-phosphobutanoate + L-Glutamate (R05085, EC 2.6.1.52). Catalysed by phosphoserine aminotransferase: serC (HU724_020395).
Step 4: O-Phospho-4-hydroxy-L-threonine => 2-Amino-3-oxo-4-phosphonooxybutyrate. O-Phospho-4-hydroxy-L-threonine + NAD+ <=> 2-Amino-3-oxo-4-phosphonooxybutyrate + NADH + H+ (R05681, EC 1.1.1.262). Catalysed by 4-hydroxythreonine-4-phosphate dehydrogenase: pdxA (HU724_025655).
Step 5: 2-Amino-3-oxo-4-phosphonooxybutyrate => 3-Amino-2-oxopropyl phosphate. 2-Amino-3-oxo-4-phosphonooxybutyrate <=> 3-Amino-2-oxopropyl phosphate + CO2 (R07406, EC 1.1.1.262). Catalysed by 4-hydroxythreonine-4-phosphate dehydrogenase: pdxA.
Step 6: 3-Amino-2-oxopropyl phosphate => Pyridoxine phosphate. 3-Amino-2-oxopropyl phosphate + 1-Deoxy-D-xylulose 5-phosphate <=> Pyridoxine phosphate + Orthophosphate + 2 H2O (R05838, EC 2.6.99.2). Catalysed by pyridoxine 5-phosphate synthase: pdxJ (HU724_005875).
Step 7: Pyridoxine phosphate => Pyridoxal phosphate. Pyridoxine phosphate + Oxygen <=> Hydrogen peroxide + Pyridoxal phosphate (R00278, EC 1.4.3.5). Catalysed by pyridoxamine 5'-phosphate oxidase: pdxH (HU724_006940).

Pyrimidine ribonucleotide biosynthesis, UMP => UDP/UTP,CDP/CTP (module M00052, complete in this genome):
Step 1: UMP <=> UDP. ATP + UMP <=> ADP + UDP (R00158, EC 2.7.4.22). Catalysed by uridylate kinase: pyrH (HU724_006355).
Step 2: UDP <=> UTP. ATP + UDP <=> ADP + UTP (R00156, EC 2.7.4.6). Catalysed by nucleoside-diphosphate kinase: ndk (HU724_022950).
Step 3: UTP => CTP. ATP + UTP + Ammonia <=> ADP + Orthophosphate + CTP (R00571, EC 6.3.4.2). Catalysed by CTP synthase: HU724_006435. Alternatively: ATP + UTP + L-Glutamine + H2O <=> ADP + Orthophosphate + CTP + L-Glutamate (R00573, EC 6.3.4.2). Catalysed by CTP synthase: HU724_006435.
Step 4: CTP <=> CDP. ATP + CDP <=> ADP + CTP (R00570, EC 2.7.4.6). Catalysed by nucleoside-diphosphate kinase: ndk.

NAD biosynthesis, aspartate => quinolinate => NAD (module M00115, complete in this genome):
Step 1: L-Aspartate => Iminoaspartate. L-Aspartate + Oxygen <=> Iminoaspartate + Hydrogen peroxide (R00481, EC 1.4.3.16). Catalysed by L-aspartate oxidase: nadB (HU724_007505).
Step 2: Iminoaspartate => Quinolinate. Quinolinate + 2 H2O + Orthophosphate <=> Iminoaspartate + Glycerone phosphate (R04292, EC 2.5.1.72). Catalysed by quinolinate synthase: nadA (HU724_021935).
Step 3: Quinolinate => Nicotinate D-ribonucleotide. Nicotinate D-ribonucleotide + Diphosphate + CO2 <=> Quinolinate + 5-Phospho-alpha-D-ribose 1-diphosphate (R03348, EC 2.4.2.19). Catalysed by nicotinate-nucleotide pyrophosphorylase (carboxylating): nadC (HU724_004840).
Step 4: Nicotinate D-ribonucleotide => Deamino-NAD+. ATP + Nicotinate D-ribonucleotide <=> Diphosphate + Deamino-NAD+ (R03005, EC 2.7.7.18). Catalysed by nicotinate-nucleotide adenylyltransferase: nadD (HU724_024795).
Step 5: Deamino-NAD+ => NAD+. ATP + Deamino-NAD+ + Ammonia <=> AMP + Diphosphate + NAD+ (R00189, EC 6.3.1.5). Catalysed by NAD+ synthase: nadE (HU724_003680).

Coenzyme A biosynthesis, pantothenate => CoA (module M00120, complete in this genome):
Step 1: Pantothenate => D-4'-Phosphopantothenate. ATP + Pantothenate <=> ADP + D-4'-Phosphopantothenate (R03018, EC 2.7.1.33). Catalysed by type III pantothenate kinase: HU724_025445.
Step 2: D-4'-Phosphopantothenate => (R)-4'-Phosphopantothenoyl-L-cysteine. CTP + D-4'-Phosphopantothenate + L-Cysteine <=> CMP + Diphosphate + (R)-4'-Phosphopantothenoyl-L-cysteine (R04231, EC 6.3.2.5). Catalysed by phosphopantothenoylcysteine decarboxylase / phosphopantothenate---cysteine ligase: coaBC (HU724_000125).
Step 3: (R)-4'-Phosphopantothenoyl-L-cysteine => Pantetheine 4'-phosphate. (R)-4'-Phosphopantothenoyl-L-cysteine <=> Pantetheine 4'-phosphate + CO2 (R03269, EC 4.1.1.36). Catalysed by phosphopantothenoylcysteine decarboxylase / phosphopantothenate---cysteine ligase: coaBC.
Step 4: Pantetheine 4'-phosphate => Dephospho-CoA. ATP + Pantetheine 4'-phosphate <=> Diphosphate + Dephospho-CoA (R03035, EC 2.7.7.3). Catalysed by pantetheine-phosphate adenylyltransferase: coaD (HU724_026675).
Step 5: Dephospho-CoA => CoA. ATP + Dephospho-CoA <=> ADP + CoA (R00130, EC 2.7.1.24). Catalysed by dephospho-CoA kinase: coaE (HU724_024080).

Biotin biosynthesis, pimeloyl-ACP/CoA => biotin (module M00123, complete in this genome):
Step 1: Pimeloyl-[acyl-carrier protein] => 8-Amino-7-oxononanoate. Pimeloyl-[acyl-carrier protein] + L-Alanine <=> 8-Amino-7-oxononanoate + Acyl-carrier protein + CO2 (R10124, EC 2.3.1.47). Catalysed by 8-amino-7-oxononanoate synthase: bioF (HU724_025855).
Step 2: New starting compound: Pimeloyl-CoA => 8-Amino-7-oxononanoate. Pimeloyl-CoA + L-Alanine <=> 8-Amino-7-oxononanoate + CoA + CO2 (R03210, EC 2.3.1.47). Catalysed by 8-amino-7-oxononanoate synthase: bioF.
Step 3: 8-Amino-7-oxononanoate => 7,8-Diaminononanoate. S-Adenosyl-L-methionine + 8-Amino-7-oxononanoate <=> S-Adenosyl-4-methylthio-2-oxobutanoate + 7,8-Diaminononanoate (R03231, EC 2.6.1.62). Catalysed by adenosylmethionine---8-amino-7-oxononanoate aminotransferase: HU724_026385.
Step 4: 7,8-Diaminononanoate => Dethiobiotin. ATP + 7,8-Diaminononanoate + CO2 <=> ADP + Orthophosphate + Dethiobiotin (R03182, EC 6.3.3.3). Catalysed by dethiobiotin synthetase: bioD (HU724_025840).
Step 5: Dethiobiotin => Biotin. Dethiobiotin + Sulfur donor + 2 S-Adenosyl-L-methionine + 2 e- + 2 H+ <=> Biotin + 2 L-Methionine + 2 5'-Deoxyadenosine (R01078, EC 2.8.1.6). Catalysed by biotin synthase: bioB (HU724_025860).

Molybdenum cofactor biosynthesis, GTP => molybdenum cofactor (module M00880, complete in this genome):
Step 1: GTP => (8S)-3',8-Cyclo-7,8-dihydroguanosine 5'-triphosphate. GTP + S-Adenosyl-L-methionine + Reduced acceptor <=> (8S)-3',8-Cyclo-7,8-dihydroguanosine 5'-triphosphate + 5'-Deoxyadenosine + L-Methionine + Acceptor (R09394, EC 4.1.99.22). Catalysed by GTP 3',8-cyclase: moaA (HU724_017390), HU724_020740.
Step 2: (8S)-3',8-Cyclo-7,8-dihydroguanosine 5'-triphosphate => Precursor Z. (8S)-3',8-Cyclo-7,8-dihydroguanosine 5'-triphosphate + H2O <=> Precursor Z + Diphosphate (R11372, EC 4.6.1.17). Catalysed by cyclic pyranopterin monophosphate synthase: moaC (HU724_005695).
Step 3: Precursor Z => Molybdopterin. Precursor Z + 2 Thiocarboxy-[sulfur-carrier protein] <=> Molybdopterin + 2 Sulfur-carrier protein (R09395, EC 2.8.1.12). Catalysed by molybdopterin synthase catalytic subunit: moaE (HU724_005705).
Step 4: Molybdopterin => Adenylated molybdopterin. ATP + Molybdopterin <=> Diphosphate + Adenylated molybdopterin (R09726, EC 2.7.7.75). Catalysed by molybdopterin adenylyltransferase: moaB (HU724_019875).
Step 5: Adenylated molybdopterin => Molybdoenzyme molybdenum cofactor. Adenylated molybdopterin + Molybdate <=> Molybdoenzyme molybdenum cofactor + AMP + H2O (R09735, EC 2.10.1.1). Catalysed by molybdopterin molybdotransferase: HU724_019870.

Adenine ribonucleotide biosynthesis, IMP => ADP,ATP (module M00049, complete in this genome):
Step 1: IMP => N6-(1,2-Dicarboxyethyl)-AMP. GTP + IMP + L-Aspartate <=> GDP + Orthophosphate + N6-(1,2-Dicarboxyethyl)-AMP (R01135, EC 6.3.4.4). Catalysed by adenylosuccinate synthase: HU724_003570.
Step 2: N6-(1,2-Dicarboxyethyl)-AMP => AMP. N6-(1,2-Dicarboxyethyl)-AMP <=> Fumarate + AMP (R01083, EC 4.3.2.2). Catalysed by adenylosuccinate lyase: purB (HU724_018025).
Step 3: AMP => ADP. ATP + AMP <=> 2 ADP (R00127, EC 2.7.4.3). Catalysed by adenylate kinase: adk (HU724_006195).
Step 4: ADP => ATP. ATP + NDP <=> ADP + Nucleoside triphosphate (R00331, EC 2.7.4.6). Catalysed by nucleoside-diphosphate kinase: ndk.

Lipoic acid biosynthesis, plants and bacteria, octanoyl-ACP => dihydrolipoyl-E2/H (module M00881, complete in this genome):
Step 1: Octanoyl-[acp] => [Lipoyl-carrier protein E2]-N6-octanoyl-L-lysine. Octanoyl-[acp] + Lipoyl-carrier protein E2 <=> [Lipoyl-carrier protein E2]-N6-octanoyl-L-lysine + Acyl-carrier protein (R12427, EC 2.3.1.181). Catalysed by lipoyl(octanoyl) transferase: lipB (HU724_024750).
Step 2: [Lipoyl-carrier protein E2]-N6-octanoyl-L-lysine => Enzyme N6-(dihydrolipoyl)lysine. [Lipoyl-carrier protein E2]-N6-octanoyl-L-lysine + [Fe-S] cluster scaffold protein carrying a [4Fe-4S]2+ cluster + 2 S-Adenosyl-L-methionine + 2 Reduced [2Fe-2S] ferredoxin + 8 H+ <=> Enzyme N6-(dihydrolipoyl)lysine + [Fe-S] cluster scaffold protein + 2 Hydrogen sulfide + 4 Fe2+ + 2 L-Methionine + 2 5'-Deoxyadenosine + 2 Oxidized [2Fe-2S] ferredoxin (R12423, EC 2.8.1.8). Catalysed by lipoyl synthase: lipA (HU724_024745).
